One subsystem of blankName (saracardoso/Metabolic_Models), a genome-scale metabolic model of Homo sapiens: 4034 reactions and 586 genes (part 16 of 21).

3021. Transport of LeuTrpArg, Extracellular
   H+ [extracellular] + Leucyl-Tryptophanyl-Arginine [extracellular] => H+ [cytosol] + Leucyl-Tryptophanyl-Arginine [cytosol]
   Genes: SLC15A1 or SLC15A2 Closed in the default model.

3022. Transport of Leutyrtyr, Extracellular
   H+ [extracellular] + Leucyl-Tyrosyl-Tyrosine [extracellular] => H+ [cytosol] + Leucyl-Tyrosyl-Tyrosine [cytosol]
   Genes: SLC15A1 or SLC15A2 Closed in the default model.

3023. Transport of LeuVal, Extracellular
   H+ [extracellular] + Leucyl-Valine [extracellular] => H+ [cytosol] + Leucyl-Valine [cytosol]
   Genes: SLC15A1 or SLC15A2 Closed in the default model.

3024. Transport of LysArgLeu, Extracellular
   H+ [extracellular] + Lysyl-Arginyl-Leucine [extracellular] => H+ [cytosol] + Lysyl-Arginyl-Leucine [cytosol]
   Genes: SLC15A1 or SLC15A2 Closed in the default model.

3025. Transport of LysCysHis, Extracellular
   H+ [extracellular] + Lysyl-Cysteinyl-Histidine [extracellular] => H+ [cytosol] + Lysyl-Cysteinyl-Histidine [cytosol]
   Genes: SLC15A1 or SLC15A2 Closed in the default model.

3026. Transport of LysGlnPhe, Extracellular
   H+ [extracellular] + Lysyl-Glutaminyl-Phenylalanine [extracellular] => H+ [cytosol] + Lysyl-Glutaminyl-Phenylalanine [cytosol]
   Genes: SLC15A1 or SLC15A2 Closed in the default model.

3027. Transport of LysGluGlu, Extracellular
   H+ [extracellular] + Lysyl-Glutamyl-Glutamate [extracellular] => H+ [cytosol] + Lysyl-Glutamyl-Glutamate [cytosol]
   Genes: SLC15A1 or SLC15A2 Closed in the default model.

3028. Transport of LysLysLys, Extracellular
   H+ [extracellular] + Lysyl-Lysyl-Lysine [extracellular] => H+ [cytosol] + Lysyl-Lysyl-Lysine [cytosol]
   Genes: SLC15A1 or SLC15A2 Closed in the default model.

3029. Transport of LysPheIle, Extracellular
   H+ [extracellular] + Lysyl-Phenylalanyl-Isoleucine [extracellular] => H+ [cytosol] + Lysyl-Phenylalanyl-Isoleucine [cytosol]
   Genes: SLC15A1 or SLC15A2 Closed in the default model.

3030. Transport of LysTrpArg, Extracellular
   H+ [extracellular] + Lysyl-Tryptophanyl-Arginine [extracellular] => H+ [cytosol] + Lysyl-Tryptophanyl-Arginine [cytosol]
   Genes: SLC15A1 or SLC15A2 Closed in the default model.

3031. Transport of LystyrIle, Extracellular
   H+ [extracellular] + Lysyl-Tyrosyl-Isoleucine [extracellular] => H+ [cytosol] + Lysyl-Tyrosyl-Isoleucine [cytosol]
   Genes: SLC15A1 or SLC15A2 Closed in the default model.

3032. Transport of LysValPhe, Extracellular
   H+ [extracellular] + Lysyl-Valyl-Phenylalanine [extracellular] => H+ [cytosol] + Lysyl-Valyl-Phenylalanine [cytosol]
   Genes: SLC15A1 or SLC15A2 Closed in the default model.

3033. Transport of LysValTrp, Extracellular
   H+ [extracellular] + Lysyl-Valyl-Tryptophan [extracellular] => H+ [cytosol] + Lysyl-Valyl-Tryptophan [cytosol]
   Genes: SLC15A1 or SLC15A2 Closed in the default model.

3034. Transport of MetArgLeu, Extracellular
   H+ [extracellular] + Methionyl-Arginyl-Leucine [extracellular] => H+ [cytosol] + Methionyl-Arginyl-Leucine [cytosol]
   Genes: SLC15A1 or SLC15A2 Closed in the default model.

3035. Transport of MetAsntyr, Extracellular
   H+ [extracellular] + Methionyl-Asparaginyl-Tyrosine [extracellular] => H+ [cytosol] + Methionyl-Asparaginyl-Tyrosine [cytosol]
   Genes: SLC15A1 or SLC15A2 Closed in the default model.

3036. Transport of MetGlntyr, Extracellular
   H+ [extracellular] + Methionyl-Glutaminyl-Tyrosine [extracellular] => H+ [cytosol] + Methionyl-Glutaminyl-Tyrosine [cytosol]
   Genes: SLC15A1 or SLC15A2 Closed in the default model.

3037. Transport of MetGlyArg, Extracellular
   H+ [extracellular] + Methionyl-Glycyl-Arginine [extracellular] => H+ [cytosol] + Methionyl-Glycyl-Arginine [cytosol]
   Genes: SLC15A1 or SLC15A2 Closed in the default model.

3038. Transport of MetHisLys, Extracellular
   H+ [extracellular] + Methionyl-Histidyl-Lysine [extracellular] => H+ [cytosol] + Methionyl-Histidyl-Lysine [cytosol]
   Genes: SLC15A1 or SLC15A2 Closed in the default model.

3039. Transport of MetMetIle, Extracellular
   H+ [extracellular] + Methionyl-Methionyl-Isoleucine [extracellular] => H+ [cytosol] + Methionyl-Methionyl-Isoleucine [cytosol]
   Genes: SLC15A1 or SLC15A2 Closed in the default model.

3040. Transport of MetPheArg, Extracellular
   H+ [extracellular] + Methionyl-Phenylalanyl-Arginine [extracellular] => H+ [cytosol] + Methionyl-Phenylalanyl-Arginine [cytosol]
   Genes: SLC15A1 or SLC15A2 Closed in the default model.

3041. Transport of MetTrpPhe, Extracellular
   H+ [extracellular] + Methionyl-Tryptophanyl-Phenylalanine [extracellular] => H+ [cytosol] + Methionyl-Tryptophanyl-Phenylalanine [cytosol]
   Genes: SLC15A1 or SLC15A2 Closed in the default model.

3042. Transport of PheAsnMet, Extracellular
   H+ [extracellular] + Phenylalanyl-Asparaginyl-Methionine [extracellular] => H+ [cytosol] + Phenylalanyl-Asparaginyl-Methionine [cytosol]
   Genes: SLC15A1 or SLC15A2 Closed in the default model.

3043. Transport of PheAsp, Extracellular
   H+ [extracellular] + Phenylalanyl-Aspartate [extracellular] => H+ [cytosol] + Phenylalanyl-Aspartate [cytosol]
   Genes: SLC15A1 or SLC15A2 Closed in the default model.

3044. Transport of PheGlnPhe, Extracellular
   H+ [extracellular] + Phenylalanyl-Glutaminyl-Phenylalanine [extracellular] => H+ [cytosol] + Phenylalanyl-Glutaminyl-Phenylalanine [cytosol]
   Genes: SLC15A1 or SLC15A2 Closed in the default model.

3045. Transport of PheLeu, Extracellular
   H+ [extracellular] + Phenylalanyl-Leucine [extracellular] => H+ [cytosol] + Phenylalanyl-Leucine [cytosol]
   Genes: SLC15A1 or SLC15A2 Closed in the default model.

3046. Transport of PheLeuAsp, Extracellular
   H+ [extracellular] + Phenylalanyl-Leucyl-Aspartate [extracellular] => H+ [cytosol] + Phenylalanyl-Leucyl-Aspartate [cytosol]
   Genes: SLC15A1 or SLC15A2 Closed in the default model.

3047. Transport of PheLeuHis, Extracellular
   H+ [extracellular] + Phenylalanyl-Leucyl-Histidine [extracellular] => H+ [cytosol] + Phenylalanyl-Leucyl-Histidine [cytosol]
   Genes: SLC15A1 or SLC15A2 Closed in the default model.

3048. Transport of PheLysAla, Extracellular
   H+ [extracellular] + Phenylalanyl-Lysyl-Alanine [extracellular] => H+ [cytosol] + Phenylalanyl-Lysyl-Alanine [cytosol]
   Genes: SLC15A1 or SLC15A2 Closed in the default model.

3049. Transport of PheLysPro, Extracellular
   H+ [extracellular] + Phenylalanyl-Lysyl-Proline [extracellular] => H+ [cytosol] + Phenylalanyl-Lysyl-Proline [cytosol]
   Genes: SLC15A1 or SLC15A2 Closed in the default model.

3050. Transport of PhePhe, Extracellular
   H+ [extracellular] + Phenylalanyl-Phenylalanine [extracellular] => H+ [cytosol] + Phenylalanyl-Phenylalanine [cytosol]
   Genes: SLC15A1 or SLC15A2 Closed in the default model.

3051. Transport of PhePheAsn, Extracellular
   H+ [extracellular] + Phenylalanyl-Phenylalaninyl-Asparagine [extracellular] <=> H+ [cytosol] + Phenylalanyl-Phenylalaninyl-Asparagine [cytosol]
   Genes: SLC15A1 or SLC15A2

3052. Transport of PhePheThr, Extracellular
   H+ [extracellular] + Phenylalanyl-Phenylalaninyl-Threonine [extracellular] => H+ [cytosol] + Phenylalanyl-Phenylalaninyl-Threonine [cytosol]
   Genes: SLC15A1 or SLC15A2 Closed in the default model.

3053. Transport of PheProArg, Extracellular
   H+ [extracellular] + Phenylalanyl-Prolyl-Arginine [extracellular] => H+ [cytosol] + Phenylalanyl-Prolyl-Arginine [cytosol]
   Genes: SLC15A1 or SLC15A2 Closed in the default model.

3054. Transport of PheSerTrp, Extracellular
   H+ [extracellular] + Phenylalanyl-Seryl-Tryptophan [extracellular] => H+ [cytosol] + Phenylalanyl-Seryl-Tryptophan [cytosol]
   Genes: SLC15A1 or SLC15A2 Closed in the default model.

3055. Transport of PheThrLys, Extracellular
   H+ [extracellular] + Phenylalanyl-Threonyl-Lysine [extracellular] => H+ [cytosol] + Phenylalanyl-Threonyl-Lysine [cytosol]
   Genes: SLC15A1 or SLC15A2 Closed in the default model.

3056. Transport of PheTrpLeu, Extracellular
   H+ [extracellular] + Phenylalanyl-Tryptophanyl-Leucine [extracellular] => H+ [cytosol] + Phenylalanyl-Tryptophanyl-Leucine [cytosol]
   Genes: SLC15A1 or SLC15A2 Closed in the default model.

3057. Transport of Phetyr, Extracellular
   H+ [extracellular] + Phenylalanyl-Tyrosine [extracellular] => H+ [cytosol] + Phenylalanyl-Tyrosine [cytosol]
   Genes: SLC15A1 or SLC15A2 Closed in the default model.

3058. Transport of PhetyrGln, Extracellular
   H+ [extracellular] + Phenylalanyl-Tyrosinyl-Glutamine [extracellular] => H+ [cytosol] + Phenylalanyl-Tyrosinyl-Glutamine [cytosol]
   Genes: SLC15A1 or SLC15A2 Closed in the default model.

3059. Transport of PhetyrLys, Extracellular
   H+ [extracellular] + Phenylalanyl-Tyrosinyl-Lysine [extracellular] => H+ [cytosol] + Phenylalanyl-Tyrosinyl-Lysine [cytosol]
   Genes: SLC15A1 or SLC15A2 Closed in the default model.

3060. Transport of ProArgAsp, Extracellular
   H+ [extracellular] + Prolyl-Arginyl-Aspartate [extracellular] => H+ [cytosol] + Prolyl-Arginyl-Aspartate [cytosol]
   Genes: SLC15A1 or SLC15A2 Closed in the default model.

3061. Transport of ProArgCys, Extracellular
   H+ [extracellular] + Prolyl-Arginyl-Cysteine [extracellular] => H+ [cytosol] + Prolyl-Arginyl-Cysteine [cytosol]
   Genes: SLC15A1 or SLC15A2 Closed in the default model.

3062. Transport of ProAsnCys, Extracellular
   H+ [extracellular] + Prolyl-Asparaginyl-Cysteine [extracellular] => H+ [cytosol] + Prolyl-Asparaginyl-Cysteine [cytosol]
   Genes: SLC15A1 or SLC15A2 Closed in the default model.

3063. Transport of ProCys, Extracellular
   H+ [extracellular] + Prolyl-Cysteine [extracellular] => H+ [cytosol] + Prolyl-Cysteine [cytosol]
   Genes: SLC15A1 or SLC15A2 Closed in the default model.

3064. Transport of ProGlnPro, Extracellular
   H+ [extracellular] + Prolyl-Glutaminyl-Proline [extracellular] => H+ [cytosol] + Prolyl-Glutaminyl-Proline [cytosol]
   Genes: SLC15A1 or SLC15A2 Closed in the default model.

3065. Transport of ProGluLys, Extracellular
   H+ [extracellular] + Prolyl-Glutamatsyl-Lysine [extracellular] => H+ [cytosol] + Prolyl-Glutamatsyl-Lysine [cytosol]
   Genes: SLC15A1 or SLC15A2 Closed in the default model.

3066. Transport of ProHis, Extracellular
   H+ [extracellular] + Prolyl-Histidine [extracellular] => H+ [cytosol] + Prolyl-Histidine [cytosol]
   Genes: SLC15A1 or SLC15A2 Closed in the default model.

3067. Transport of ProHistyr, Extracellular
   H+ [extracellular] + Prolyl-Histidyl-Tyrosine [extracellular] <=> H+ [cytosol] + Prolyl-Histidyl-Tyrosine [cytosol]
   Genes: SLC15A1 or SLC15A2

3068. Transport of ProLeuArg, Extracellular
   H+ [extracellular] + Prolyl-Leucyl-Arginine [extracellular] => H+ [cytosol] + Prolyl-Leucyl-Arginine [cytosol]
   Genes: SLC15A1 or SLC15A2 Closed in the default model.

3069. Transport of ProLysPro, Extracellular
   H+ [extracellular] + Prolyl-Lysyl-Proline [extracellular] => H+ [cytosol] + Prolyl-Lysyl-Proline [cytosol]
   Genes: SLC15A1 or SLC15A2 Closed in the default model.

3070. Transport of ProPhe, Extracellular
   H+ [extracellular] + Prolyl-Phenylalanine [extracellular] => H+ [cytosol] + Prolyl-Phenylalanine [cytosol]
   Genes: SLC15A1 or SLC15A2 Closed in the default model.

3071. Transport of ProProArg, Extracellular
   H+ [extracellular] + Prolyl-Prolyl-Arginine [extracellular] => H+ [cytosol] + Prolyl-Prolyl-Arginine [cytosol]
   Genes: SLC15A1 or SLC15A2 Closed in the default model.

3072. Transport of ProProPro, Extracellular
   H+ [extracellular] + Prolyl-Prolyl-Proline [extracellular] => H+ [cytosol] + Prolyl-Prolyl-Proline [cytosol]
   Genes: SLC15A1 or SLC15A2 Closed in the default model.

3073. Transport of ProTrpLys, Extracellular
   H+ [extracellular] + Prolyl-Tryptophanyl-Lysine [extracellular] => H+ [cytosol] + Prolyl-Tryptophanyl-Lysine [cytosol]
   Genes: SLC15A1 or SLC15A2 Closed in the default model.

3074. Transport of ProTrpThr, Extracellular
   H+ [extracellular] + Prolyl-Tryptophanyl-Threonine [extracellular] => H+ [cytosol] + Prolyl-Tryptophanyl-Threonine [cytosol]
   Genes: SLC15A1 or SLC15A2 Closed in the default model.

3075. Transport of ProValGln, Extracellular
   H+ [extracellular] + Prolyl-Valyl-Glutamine [extracellular] => H+ [cytosol] + Prolyl-Valyl-Glutamine [cytosol]
   Genes: SLC15A1 or SLC15A2 Closed in the default model.

3076. Transport of SerArgAla, Extracellular
   H+ [extracellular] + Seryl-Arginyl-Alanine [extracellular] => H+ [cytosol] + Seryl-Arginyl-Alanine [cytosol]
   Genes: SLC15A1 or SLC15A2 Closed in the default model.

3077. Transport of SerArgTrp, Extracellular
   H+ [extracellular] + Seryl-Arginyl-Tryptophan [extracellular] => H+ [cytosol] + Seryl-Arginyl-Tryptophan [cytosol]
   Genes: SLC15A1 or SLC15A2 Closed in the default model.

3078. Transport of SerCysArg, Extracellular
   H+ [extracellular] + Seryl-Cysteinyl-Arginine [extracellular] => H+ [cytosol] + Seryl-Cysteinyl-Arginine [cytosol]
   Genes: SLC15A1 or SLC15A2 Closed in the default model.

3079. Transport of SerGlyGlu, Extracellular
   H+ [extracellular] + Seryl-Glycyl-Glutamate [extracellular] => H+ [cytosol] + Seryl-Glycyl-Glutamate [cytosol]
   Genes: SLC15A1 or SLC15A2 Closed in the default model.

3080. Transport of SerLysHis, Extracellular
   H+ [extracellular] + Seryl-Lysyl-Histidine [extracellular] => H+ [cytosol] + Seryl-Lysyl-Histidine [cytosol]
   Genes: SLC15A1 or SLC15A2 Closed in the default model.

3081. Transport of SerPheLys, Extracellular
   H+ [extracellular] + Seryl-Phenylalanyl-Lysine [extracellular] => H+ [cytosol] + Seryl-Phenylalanyl-Lysine [cytosol]
   Genes: SLC15A1 or SLC15A2 Closed in the default model.

3082. Transport of SerTrpHis, Extracellular
   H+ [extracellular] + Seryl-Tryptophanyl-Histidine [extracellular] => H+ [cytosol] + Seryl-Tryptophanyl-Histidine [cytosol]
   Genes: SLC15A1 or SLC15A2 Closed in the default model.

3083. Transport of ThrArgtyr, Extracellular
   H+ [extracellular] + Threonyl-Arginyl-Tyrosine [extracellular] => H+ [cytosol] + Threonyl-Arginyl-Tyrosine [cytosol]
   Genes: SLC15A1 or SLC15A2 Closed in the default model.

3084. Transport of ThrAsntyr, Extracellular
   H+ [extracellular] + Threonyl-Asparaginyl-Tyrosine [extracellular] => H+ [cytosol] + Threonyl-Asparaginyl-Tyrosine [cytosol]
   Genes: SLC15A1 or SLC15A2 Closed in the default model.

3085. Transport of ThrGlnGlu, Extracellular
   H+ [extracellular] + Threonyl-Glutaminyl-Glutamate [extracellular] => H+ [cytosol] + Threonyl-Glutaminyl-Glutamate [cytosol]
   Genes: SLC15A1 or SLC15A2 Closed in the default model.

3086. Transport of ThrGlntyr, Extracellular
   H+ [extracellular] + Threonyl-Glutaminyl-Tyrosine [extracellular] => H+ [cytosol] + Threonyl-Glutaminyl-Tyrosine [cytosol]
   Genes: SLC15A1 or SLC15A2 Closed in the default model.

3087. Transport of ThrHisHis, Extracellular
   H+ [extracellular] + Threonyl-Histidinyl-Histidine [extracellular] => H+ [cytosol] + Threonyl-Histidinyl-Histidine [cytosol]
   Genes: SLC15A1 or SLC15A2 Closed in the default model.

3088. Transport of ThrIleArg, Extracellular
   H+ [extracellular] + Threonyl-Isoleucyl-Arginine [extracellular] => H+ [cytosol] + Threonyl-Isoleucyl-Arginine [cytosol]
   Genes: SLC15A1 or SLC15A2 Closed in the default model.

3089. Transport of ThrMetArg, Extracellular
   H+ [extracellular] + Threonyl-Methionyl-Arginine [extracellular] => H+ [cytosol] + Threonyl-Methionyl-Arginine [cytosol]
   Genes: SLC15A1 or SLC15A2 Closed in the default model.

3090. Transport of ThrPheArg, Extracellular
   H+ [extracellular] + Threonyl-Phenylalanyl-Arginine [extracellular] => H+ [cytosol] + Threonyl-Phenylalanyl-Arginine [cytosol]
   Genes: SLC15A1 or SLC15A2 Closed in the default model.

3091. Transport of ThrSerArg, Extracellular
   H+ [extracellular] + Threonyl-Seryl-Arginine [extracellular] => H+ [cytosol] + Threonyl-Seryl-Arginine [cytosol]
   Genes: SLC15A1 or SLC15A2 Closed in the default model.

3092. Transport of ThrThrArg, Extracellular
   H+ [extracellular] + Threonyl-Threonyl-Arginine [extracellular] => H+ [cytosol] + Threonyl-Threonyl-Arginine [cytosol]
   Genes: SLC15A1 or SLC15A2 Closed in the default model.

3093. Transport of ThrtyrMet, Extracellular
   H+ [extracellular] + Threonyl-Tyrosyl-Methionine [extracellular] => H+ [cytosol] + Threonyl-Tyrosyl-Methionine [cytosol]
   Genes: SLC15A1 or SLC15A2 Closed in the default model.

3094. Transport of TrpAlaPro, Extracellular
   H+ [extracellular] + Tryptophanyl-Alanyl-Proline [extracellular] => H+ [cytosol] + Tryptophanyl-Alanyl-Proline [cytosol]
   Genes: SLC15A1 or SLC15A2 Closed in the default model.

3095. Transport of TrpArgAla, Extracellular
   H+ [extracellular] + Tryptophanyl-Arginyl-Alanine [extracellular] => H+ [cytosol] + Tryptophanyl-Arginyl-Alanine [cytosol]
   Genes: SLC15A1 or SLC15A2 Closed in the default model.

3096. Transport of TrpAspAsp, Extracellular
   H+ [extracellular] + Tryptophanyl-Aspartyl-Aspartate [extracellular] => H+ [cytosol] + Tryptophanyl-Aspartyl-Aspartate [cytosol]
   Genes: SLC15A1 or SLC15A2 Closed in the default model.

3097. Transport of TrpGlnGln, Extracellular
   H+ [extracellular] + Tryptophanyl-Glutaminyl-Glutamine [extracellular] => H+ [cytosol] + Tryptophanyl-Glutaminyl-Glutamine [cytosol]
   Genes: SLC15A1 or SLC15A2 Closed in the default model.

3098. Transport of TrpGluGly, Extracellular
   H+ [extracellular] + Tryptophanyl-Glutamyl-Glycine [extracellular] => H+ [cytosol] + Tryptophanyl-Glutamyl-Glycine [cytosol]
   Genes: SLC15A1 or SLC15A2 Closed in the default model.

3099. Transport of TrpGluLeu, Extracellular
   H+ [extracellular] + Tryptophanyl-Glutamyl-Leucine [extracellular] => H+ [cytosol] + Tryptophanyl-Glutamyl-Leucine [cytosol]
   Genes: SLC15A1 or SLC15A2 Closed in the default model.

3100. Transport of TrpGluPro, Extracellular
   H+ [extracellular] + Tryptophanyl-Glutamyl-Proline [extracellular] => H+ [cytosol] + Tryptophanyl-Glutamyl-Proline [cytosol]
   Genes: SLC15A1 or SLC15A2 Closed in the default model.

3101. Transport of TrpGlutyr, Extracellular
   H+ [extracellular] + Tryptophanyl-Glutamyl-Tyrosine [extracellular] => H+ [cytosol] + Tryptophanyl-Glutamyl-Tyrosine [cytosol]
   Genes: SLC15A1 or SLC15A2 Closed in the default model.

3102. Transport of TrpGlyLeu, Extracellular
   H+ [extracellular] + Tryptophanyl-Glycyl-Leucine [extracellular] => H+ [cytosol] + Tryptophanyl-Glycyl-Leucine [cytosol]
   Genes: SLC15A1 or SLC15A2 Closed in the default model.

3103. Transport of TrpGlyPhe, Extracellular
   H+ [extracellular] + Tryptophanyl-Glycyl-Phenylalanine [extracellular] => H+ [cytosol] + Tryptophanyl-Glycyl-Phenylalanine [cytosol]
   Genes: SLC15A1 or SLC15A2 Closed in the default model.

3104. Transport of TrpGlyVal, Extracellular
   H+ [extracellular] + Tryptophanyl-Glycyl-Valine [extracellular] => H+ [cytosol] + Tryptophanyl-Glycyl-Valine [cytosol]
   Genes: SLC15A1 or SLC15A2 Closed in the default model.

3105. Transport of TrpHisMet, Extracellular
   H+ [extracellular] + Tryptophanyl-Histidyl-Methionine [extracellular] => H+ [cytosol] + Tryptophanyl-Histidyl-Methionine [cytosol]
   Genes: SLC15A1 or SLC15A2 Closed in the default model.

3106. Transport of TrpIleLys, Extracellular
   H+ [extracellular] + Tryptophanyl-Isoleucyl-Lysine [extracellular] <=> H+ [cytosol] + Tryptophanyl-Isoleucyl-Lysine [cytosol]
   Genes: SLC15A1 or SLC15A2

3107. Transport of TrpIleTrp, Extracellular
   H+ [extracellular] + Tryptophanyl-Isoleucyl-Tryptophan [extracellular] <=> H+ [cytosol] + Tryptophanyl-Isoleucyl-Tryptophan [cytosol]
   Genes: SLC15A1 or SLC15A2

3108. Transport of TrpLeuVal, Extracellular
   H+ [extracellular] + Tryptophanyl-Leucyl-Valine [extracellular] => H+ [cytosol] + Tryptophanyl-Leucyl-Valine [cytosol]
   Genes: SLC15A1 or SLC15A2 Closed in the default model.

3109. Transport of TrpLys, Extracellular
   H+ [extracellular] + Tryptophanyl-Lysine [extracellular] => H+ [cytosol] + Tryptophanyl-Lysine [cytosol]
   Genes: SLC15A1 or SLC15A2 Closed in the default model.

3110. Transport of TrpMetArg, Extracellular
   H+ [extracellular] + Tryptophanyl-Methionyl-Arginine [extracellular] => H+ [cytosol] + Tryptophanyl-Methionyl-Arginine [cytosol]
   Genes: SLC15A1 or SLC15A2 Closed in the default model.

3111. Transport of TrpMetVal, Extracellular
   H+ [extracellular] + Tryptophanyl-Methionyl-Valine [extracellular] => H+ [cytosol] + Tryptophanyl-Methionyl-Valine [cytosol]
   Genes: SLC15A1 or SLC15A2 Closed in the default model.

3112. Transport of TrpPhe, Extracellular
   H+ [extracellular] + Tryptophanyl-Phenylalanine [extracellular] => H+ [cytosol] + Tryptophanyl-Phenylalanine [cytosol]
   Genes: SLC15A1 or SLC15A2 Closed in the default model.

3113. Transport of TrpProGly, Extracellular
   H+ [extracellular] + Tryptophanyl-Prolyl-Glycine [extracellular] => H+ [cytosol] + Tryptophanyl-Prolyl-Glycine [cytosol]
   Genes: SLC15A1 or SLC15A2 Closed in the default model.

3114. Transport of TrpProLeu, Extracellular
   H+ [extracellular] + Tryptophanyl-Prolyl-Leucine [extracellular] => H+ [cytosol] + Tryptophanyl-Prolyl-Leucine [cytosol]
   Genes: SLC15A1 or SLC15A2 Closed in the default model.

3115. Transport of TrpProVal, Extracellular
   H+ [extracellular] + Tryptophanyl-Prolyl-Valine [extracellular] => H+ [cytosol] + Tryptophanyl-Prolyl-Valine [cytosol]
   Genes: SLC15A1 or SLC15A2 Closed in the default model.

3116. Transport of TrpSertyr, Extracellular
   H+ [extracellular] + Tryptophanyl-Seryl-Tyrosine [extracellular] => H+ [cytosol] + Tryptophanyl-Seryl-Tyrosine [cytosol]
   Genes: SLC15A1 or SLC15A2 Closed in the default model.

3117. Transport of TrpThrGlu, Extracellular
   H+ [extracellular] + Tryptophanyl-Threonyl-Glutamate [extracellular] => H+ [cytosol] + Tryptophanyl-Threonyl-Glutamate [cytosol]
   Genes: SLC15A1 or SLC15A2 Closed in the default model.

3118. Transport of TrpThrIle, Extracellular
   H+ [extracellular] + Tryptophanyl-Threonyl-Isoleucine [extracellular] => H+ [cytosol] + Tryptophanyl-Threonyl-Isoleucine [cytosol]
   Genes: SLC15A1 or SLC15A2 Closed in the default model.

3119. Transport of TrpThrtyr, Extracellular
   H+ [extracellular] + Tryptophanyl-Threonyl-Tyrosine [extracellular] => H+ [cytosol] + Tryptophanyl-Threonyl-Tyrosine [cytosol]
   Genes: SLC15A1 or SLC15A2 Closed in the default model.

3120. Transport of TrptyrGln, Extracellular
   H+ [extracellular] + Tryptophanyl-Tyrosyl-Glutamine [extracellular] => H+ [cytosol] + Tryptophanyl-Tyrosyl-Glutamine [cytosol]
   Genes: SLC15A1 or SLC15A2 Closed in the default model.

3121. Transport of Trptyrtyr, Extracellular
   H+ [extracellular] + Tryptophanyl-Tyrosyl-Tyrosine [extracellular] => H+ [cytosol] + Tryptophanyl-Tyrosyl-Tyrosine [cytosol]
   Genes: SLC15A1 or SLC15A2 Closed in the default model.

3122. Transport of TrpValAsp, Extracellular
   H+ [extracellular] + Tryptophanyl-Valyl-Aspartate [extracellular] => H+ [cytosol] + Tryptophanyl-Valyl-Aspartate [cytosol]
   Genes: SLC15A1 or SLC15A2 Closed in the default model.

3123. Transport of TyrAla, Extracellular
   H+ [extracellular] + Tyrosyl-Alanine [extracellular] => H+ [cytosol] + Tyrosyl-Alanine [cytosol]
   Genes: SLC15A1 or SLC15A2 Closed in the default model.

3124. Transport of TyrAlaPhe, Extracellular
   H+ [extracellular] + Tyrosyl-Alaninyl-Phenylalanine [extracellular] => H+ [cytosol] + Tyrosyl-Alaninyl-Phenylalanine [cytosol]
   Genes: SLC15A1 or SLC15A2 Closed in the default model.

3125. Transport of TyrArgGlu, Extracellular
   H+ [extracellular] + Tyrosyl-Arginyl-Glutamate [extracellular] => H+ [cytosol] + Tyrosyl-Arginyl-Glutamate [cytosol]
   Genes: SLC15A1 or SLC15A2 Closed in the default model.

3126. Transport of TyrArgSer, Extracellular
   H+ [extracellular] + Tyrosyl-Arginyl-Serine [extracellular] => H+ [cytosol] + Tyrosyl-Arginyl-Serine [cytosol]
   Genes: SLC15A1 or SLC15A2 Closed in the default model.

3127. Transport of TyrAspArg, Extracellular
   H+ [extracellular] + Tyrosyl-Aspartyl-Arginine [extracellular] => H+ [cytosol] + Tyrosyl-Aspartyl-Arginine [cytosol]
   Genes: SLC15A1 or SLC15A2 Closed in the default model.

3128. Transport of TyrCysGly, Extracellular
   H+ [extracellular] + Tyrosyl-Cysteinyl-Glycine [extracellular] => H+ [cytosol] + Tyrosyl-Cysteinyl-Glycine [cytosol]
   Genes: SLC15A1 or SLC15A2 Closed in the default model.

3129. Transport of TyrCysThr, Extracellular
   H+ [extracellular] + Tyrosyl-Cysteinyl-Threonine [extracellular] => H+ [cytosol] + Tyrosyl-Cysteinyl-Threonine [cytosol]
   Genes: SLC15A1 or SLC15A2 Closed in the default model.

3130. Transport of TyrGlu, Extracellular
   H+ [extracellular] + Tyrosyl-Glutamate [extracellular] => H+ [cytosol] + Tyrosyl-Glutamate [cytosol]
   Genes: SLC15A1 or SLC15A2 Closed in the default model.

3131. Transport of TyrLeuArg, Extracellular
   H+ [extracellular] + Tyrosyl-Leucyl-Arginine [extracellular] => H+ [cytosol] + Tyrosyl-Leucyl-Arginine [cytosol]
   Genes: SLC15A1 or SLC15A2 Closed in the default model.

3132. Transport of TyrPhetyr, Extracellular
   H+ [extracellular] + Tyrosyl-Phenylalanyl-Tyrosine [extracellular] => H+ [cytosol] + Tyrosyl-Phenylalanyl-Tyrosine [cytosol]
   Genes: SLC15A1 or SLC15A2 Closed in the default model.

3133. Transport of TyrThr, Extracellular
   H+ [extracellular] + Tyrosyl-Threonine [extracellular] => H+ [cytosol] + Tyrosyl-Threonine [cytosol]
   Genes: SLC15A1 or SLC15A2 Closed in the default model.

3134. Transport of TyrTrpPhe, Extracellular
   H+ [extracellular] + Tyrosyl-Tryptophanyl-Phenylalanine [extracellular] => H+ [cytosol] + Tyrosyl-Tryptophanyl-Phenylalanine [cytosol]
   Genes: SLC15A1 or SLC15A2 Closed in the default model.

3135. Transport of Tyrtyr, Extracellular
   H+ [extracellular] + Tyrosyl-Tyrosine [extracellular] => H+ [cytosol] + Tyrosyl-Tyrosine [cytosol]
   Genes: SLC15A1 or SLC15A2 Closed in the default model.

3136. Transport of TyrValMet, Extracellular
   H+ [extracellular] + Tyrosyl-Valyl-Methionine [extracellular] => H+ [cytosol] + Tyrosyl-Valyl-Methionine [cytosol]
   Genes: SLC15A1 or SLC15A2 Closed in the default model.

3137. Transport of ValArgGly, Extracellular
   H+ [extracellular] + Valyl-Arginyl-Glycine [extracellular] => H+ [cytosol] + Valyl-Arginyl-Glycine [cytosol]
   Genes: SLC15A1 or SLC15A2 Closed in the default model.

3138. Transport of ValHisAsn, Extracellular
   H+ [extracellular] + Valyl-Histidyl-Asparagine [extracellular] => H+ [cytosol] + Valyl-Histidyl-Asparagine [cytosol]
   Genes: SLC15A1 or SLC15A2 Closed in the default model.

3139. Transport of ValLeuPhe, Extracellular
   H+ [extracellular] + Valyl-Leucyl-Phenylalanine [extracellular] => H+ [cytosol] + Valyl-Leucyl-Phenylalanine [cytosol]
   Genes: SLC15A1 or SLC15A2 Closed in the default model.

3140. Transport of ValLystyr, Extracellular
   H+ [extracellular] + Valyl-Lysyl-Tyrosine [extracellular] => H+ [cytosol] + Valyl-Lysyl-Tyrosine [cytosol]
   Genes: SLC15A1 or SLC15A2 Closed in the default model.

3141. Transport of ValPheArg, Extracellular
   H+ [extracellular] + Valyl-Phenylalanyl-Arginine [extracellular] => H+ [cytosol] + Valyl-Phenylalanyl-Arginine [cytosol]
   Genes: SLC15A1 or SLC15A2 Closed in the default model.

3142. Transport of ValProTrp, Extracellular
   H+ [extracellular] + Valyl-Prolyl-Tryptophan [extracellular] => H+ [cytosol] + Valyl-Prolyl-Tryptophan [cytosol]
   Genes: SLC15A1 or SLC15A2 Closed in the default model.

3143. Transport of ValSerArg, Extracellular
   H+ [extracellular] + Valyl-Seryl-Arginine [extracellular] => H+ [cytosol] + Valyl-Seryl-Arginine [cytosol]
   Genes: SLC15A1 or SLC15A2 Closed in the default model.

3144. Transport of ValTrpPhe, Extracellular
   H+ [extracellular] + Valyl-Tryptophanyl-Phenylalanine [extracellular] => H+ [cytosol] + Valyl-Tryptophanyl-Phenylalanine [cytosol]
   Genes: SLC15A1 or SLC15A2 Closed in the default model.

3145. Transport of ValTrpVal, Extracellular
   H+ [extracellular] + Valyl-Tryptophanyl-Valine [extracellular] => H+ [cytosol] + Valyl-Tryptophanyl-Valine [cytosol]
   Genes: SLC15A1 or SLC15A2 Closed in the default model.

3146. Transport of ValVal, Extracellular
   H+ [extracellular] + Valyl-Valine [extracellular] => H+ [cytosol] + Valyl-Valine [cytosol]
   Genes: SLC15A1 or SLC15A2 Closed in the default model.

3147. Transport of TrpGlyAsp, Extracellular
   H+ [extracellular] + Tryptophanyl-Glycyl-Aspartate [extracellular] => H+ [cytosol] + Tryptophanyl-Glycyl-Aspartate [cytosol]
   Genes: SLC15A1 or SLC15A2 Closed in the default model.

3148. Transport of 1-Gamma-Linolenoyl-Cholesterol, Cholesterol-Ester (18:3, Delta 6, 9, 12)
   1-Gamma-Linolenoyl-Cholesterol, Cholesterol-Ester (18:3, Delta 6, 9, 12) [extracellular] => 1-Gamma-Linolenoyl-Cholesterol, Cholesterol-Ester (18:3, Delta 6, 9, 12) [cytosol] Closed in the default model.

3149. Intracellular Transport of 1-Gamma-Linolenoyl-Cholesterol, Cholesterol-Ester (18:3, Delta 6, 9, 12)
   1-Gamma-Linolenoyl-Cholesterol, Cholesterol-Ester (18:3, Delta 6, 9, 12) [cytosol] => 1-Gamma-Linolenoyl-Cholesterol, Cholesterol-Ester (18:3, Delta 6, 9, 12) [lysosome] Closed in the default model.

3150. Transport of 1-Gamma-Linolenoyl-Cholesterol, Cholesterol-Ester (18:2, Delta 9, 12)
   1-Linoleoyl-Cholesterol, Cholesterol-Ester (18:2, Delta 9, 12) [extracellular] => 1-Linoleoyl-Cholesterol, Cholesterol-Ester (18:2, Delta 9, 12) [cytosol] Closed in the default model.

3151. Intracellular Transport of 1-Linoleoyl-Cholesterol, Cholesterol-Ester (18:2, Delta 9, 12)
   1-Linoleoyl-Cholesterol, Cholesterol-Ester (18:2, Delta 9, 12) [cytosol] => 1-Linoleoyl-Cholesterol, Cholesterol-Ester (18:2, Delta 9, 12) [lysosome] Closed in the default model.

3152. Transport of 1-Vaccenoyl-Cholesterol, Cholesterol-Ester (18:1, Delta 11)
   1-Vaccenoyl-Cholesterol, Cholesterol-Ester (18:1, Delta 11) [extracellular] => 1-Vaccenoyl-Cholesterol, Cholesterol-Ester (18:1, Delta 11) [cytosol] Closed in the default model.

3153. Intracellular Transport of 1-Vaccenoyl-Cholesterol, Cholesterol-Ester (18:1, Delta 11)
   1-Vaccenoyl-Cholesterol, Cholesterol-Ester (18:1, Delta 11) [cytosol] => 1-Vaccenoyl-Cholesterol, Cholesterol-Ester (18:1, Delta 11) [lysosome] Closed in the default model.

3154. Transport of 1-Timnodnoyl-Cholesterol, Cholesterol-Ester (20:5, Delta 5, 8, 11, 14, 17)
   1-Timnodnoyl-Cholesterol, Cholesterol-Ester (20:5, Delta 5,8,11,14,17) [extracellular] => 1-Timnodnoyl-Cholesterol, Cholesterol-Ester (20:5, Delta 5,8,11,14,17) [cytosol] Closed in the default model.

3155. Intracellular Transport of 1-Timnodnoyl-Cholesterol, Cholesterol-Ester (20:5, Delta 5, 8, 11, 14, 17)
   1-Timnodnoyl-Cholesterol, Cholesterol-Ester (20:5, Delta 5,8,11,14,17) [cytosol] => 1-Timnodnoyl-Cholesterol, Cholesterol-Ester (20:5, Delta 5,8,11,14,17) [lysosome] Closed in the default model.

3156. Transport of Cholesteryl Arachidonate, Cholesterol-Ester (20:4, Delta 5, 8, 11, 14)
   Cholesteryl Arachidonate, Cholesterol-Ester (20:4, Delta 5,8,11,14) [extracellular] => Cholesteryl Arachidonate, Cholesterol-Ester (20:4, Delta 5,8,11,14) [cytosol] Closed in the default model.

3157. Intracellular Transport of Cholesteryl Arachidonate, Cholesterol-Ester (20:4, Delta 5, 8, 11, 14)
   Cholesteryl Arachidonate, Cholesterol-Ester (20:4, Delta 5,8,11,14) [cytosol] => Cholesteryl Arachidonate, Cholesterol-Ester (20:4, Delta 5,8,11,14) [lysosome] Closed in the default model.

3158. Transport of Cholesteryl Docosahexanoate, Cholesterol-Ester (22:6, Delta 4, 7, 10, 13, 16, 19)
   Cholesteryl Docosahexanoate, Cholesterol-Ester (22:6, Delta 4,7,10,13,16,19) [extracellular] => Cholesteryl Docosahexanoate, Cholesterol-Ester (22:6, Delta 4,7,10,13,16,19) [cytosol] Closed in the default model.

3159. Intracellular Transport of Cholesteryl Docosahexanoate, Cholesterol-Ester (22:6, Delta 4, 7, 10, 13, 16, 19)
   Cholesteryl Docosahexanoate, Cholesterol-Ester (22:6, Delta 4,7,10,13,16,19) [cytosol] => Cholesteryl Docosahexanoate, Cholesterol-Ester (22:6, Delta 4,7,10,13,16,19) [lysosome] Closed in the default model.

3160. Transport of 3-Hydroxy Butyryl Carnitine
   3-Hydroxy Butyryl Carnitine [extracellular] <=> 3-Hydroxy Butyryl Carnitine [cytosol]

3161. Transport of 3-Hydroxydodecanoylcarnitine
   3-Hydroxydodecanoylcarnitine [extracellular] => 3-Hydroxydodecanoylcarnitine [cytosol] Closed in the default model.

3162. Transport of 3-Hydroxydecanoylcarnitine
   3-Hydroxydecanoylcarnitine [extracellular] <=> 3-Hydroxydecanoylcarnitine [cytosol]

3163. Transport of 3-Hydroxyhexadecenoylcarnitine
   3-Hydroxyhexadecenoylcarnitine [extracellular] <=> 3-Hydroxyhexadecenoylcarnitine [cytosol]

3164. Transport of 3-Hydroxyhexadecanoylcarnitine
   3-Hydroxyhexadecanoylcarnitine [extracellular] <=> 3-Hydroxyhexadecanoylcarnitine [cytosol]

3165. Transport of 3-Hydroxy-Isovaleryl Carnitine
   3-Hydroxy-Isovaleryl Carnitine [extracellular] <=> 3-Hydroxy-Isovaleryl Carnitine [cytosol]

3166. Transport of 3-Hydroxyoctadecadienoylcarnitine
   3-Hydroxyoctadecadienoylcarnitine [extracellular] <=> 3-Hydroxyoctadecadienoylcarnitine [cytosol]

3167. Transport of 3-Hydroxyoctadecanoyl Carnitine
   3-Hydroxyoctadecanoyl Carnitine [extracellular] <=> 3-Hydroxyoctadecanoyl Carnitine [cytosol]

3168. Transport of 3-Hydroxy-Octadecenoyl Carnitine
   3-Hydroxy-Octadecenoyl Carnitine [extracellular] => 3-Hydroxy-Octadecenoyl Carnitine [cytosol] Closed in the default model.

3169. Transport of 3-Hydroxy-Tetradecanoyl Carnitine
   3-Hydroxy-Tetradecanoyl Carnitine [extracellular] <=> 3-Hydroxy-Tetradecanoyl Carnitine [cytosol]

3170. Transport of 3-Hydroxy Tetradecenoyl-7-Carnitine
   3-Hydroxy Tetradecenoyl-7-Carnitine [extracellular] <=> 3-Hydroxy Tetradecenoyl-7-Carnitine [cytosol]

3171. Transport of 3-Hydroxy Trans7, 10-Hexadecadienoyl Carnitine
   3-Hydroxy Trans7,10-Hexadecadienoyl Carnitine [extracellular] <=> 3-Hydroxy Trans7,10-Hexadecadienoyl Carnitine [cytosol]

3172. Transport of 3-Hydroxy Trans5, 8Tetradecadienoyl Carnitine
   3-Hydroxy Trans5,8Tetradecadienoyl Carnitine [extracellular] <=> 3-Hydroxy Trans5,8Tetradecadienoyl Carnitine [cytosol]

3173. Transport of Decenoyl Carnitine
   Decenoyl Carnitine [extracellular] => Decenoyl Carnitine [cytosol] Closed in the default model.

3174. Transport of Decanoyl Carnitine
   Decanoyl Carnitine [extracellular] <=> Decanoyl Carnitine [cytosol]

3175. Transport of Sebacoyl Carnitine
   Sebacoyl Carnitine [extracellular] <=> Sebacoyl Carnitine [cytosol]

3176. Transport of Dodecanedioyl Carnitine
   Dodecanedioyl Carnitine [extracellular] <=> Dodecanedioyl Carnitine [cytosol]

3177. Transport of Hexadecanedioic Acid Mono-L-Carnitine Ester
   Hexadecanedioic Acid Mono-L-Carnitine Ester [extracellular] <=> Hexadecanedioic Acid Mono-L-Carnitine Ester [cytosol]

3178. Transport of Malonyl Carnitine
   Malonyl Carnitine [extracellular] => Malonyl Carnitine [cytosol] Closed in the default model.

3179. Transport of Succinyl Carnitine
   Succinyl Carnitine [extracellular] => Succinyl Carnitine [cytosol] Closed in the default model.

3180. Transport of Tiglyl Carnitine
   Tiglyl Carnitine [extracellular] <=> Tiglyl Carnitine [cytosol]

3181. Transport of Glutaryl Carnitine
   Glutaryl Carnitine [extracellular] <=> Glutaryl Carnitine [cytosol]

3182. Transport of Adipoyl Carnitine
   Adipoyl Carnitine [extracellular] <=> Adipoyl Carnitine [cytosol]

3183. Transport of Octenoyl Carnitine
   Octenoyl Carnitine [extracellular] => Octenoyl Carnitine [cytosol] Closed in the default model.

3184. Transport of Octanoyl Carnitine
   L-octanoylcarnitine [extracellular] <=> L-octanoylcarnitine [cytosol]

3185. Transport of Suberyl Carnitine
   Suberyl Carnitine [extracellular] <=> Suberyl Carnitine [cytosol]

3186. Transport of Lauroyl Carnitine
   Lauroyl Carnitine [extracellular] => Lauroyl Carnitine [cytosol] Closed in the default model.

3187. Transport of Dodecenoyl Carnitine
   Dodecenoyl Carnitine [extracellular] => Dodecenoyl Carnitine [cytosol] Closed in the default model.

3188. Transport of Decadienoyl Carnitine
   Decadienoyl Carnitine [extracellular] => Decadienoyl Carnitine [cytosol] Closed in the default model.

3189. Transport of Isovaleryl Carnitine
   Isovaleryl Carnitine [extracellular] <=> Isovaleryl Carnitine [cytosol]

3190. Transport of Tetradecadienoyl Carnitine
   Tetradecadienoyl Carnitine [extracellular] => Tetradecadienoyl Carnitine [cytosol] Closed in the default model.

3191. Transport of Tetradecenoyl Carnitine
   Tetradecenoyl Carnitine [extracellular] => Tetradecenoyl Carnitine [cytosol] Closed in the default model.

3192. Intracellular Transport for Benzoyl-Glycine
   hippurate [mitochondria] => hippurate [cytosol] Closed in the default model.

3193. Transport of Hippurate (Benzoylglycine), Extracellular
   hippurate [cytosol] <=> hippurate [extracellular]

3194. Transport of Phenylacetylglycine, Mitochondrial
   phenylacetylglycine [mitochondria] => phenylacetylglycine [cytosol] Closed in the default model.

3195. Transport of phenylacetylglycine
   phenylacetylglycine [cytosol] => phenylacetylglycine [extracellular]
   Evidence: PMID 19072164 Closed in the default model.

3196. Transport of Hexanoate (N-C6:0), Mitochondrial
   Hexanoate (N-C6:0) [mitochondria] => Hexanoate (N-C6:0) [cytosol] Closed in the default model.

3197. Transport of Hexanoate (N-C6:0), Extracellular
   Hexanoate (N-C6:0) [cytosol] => Hexanoate (N-C6:0) [extracellular] Closed in the default model.

Subsystem: Transport reactions